bin_19 (msysbio/microbetag): Carotenoid biosynthesis
Organism: an organism or community that the file does not name
3 reactions and 2 genes.
The model file names no subsystems; reactions are grouped by the subsystem or pathway that their identifiers have in BiGG, VMH, KEGG or MetaCyc, so a group may be only a fragment of its pathway.

1. Geranylgeranyl-diphosphate:geranylgeranyl-diphosphate geranylgeranyltransferase, EC 2.5.1.32, 2.5.1.99
   2 Geranylgeranyl diphosphate => PPi + H+ + Prephytoene diphosphate  (cytosol)
   Genes: bin_19.peg.9 or bin_19.peg.2093

2. prephytoene diphosphate:geranylgeranyl-diphosphate geranylgeranyltransferase, EC 2.5.1.32
   Prephytoene diphosphate => 15-cis-Phytoene + PPi + H+  (cytosol)
   Genes: bin_19.peg.9 or bin_19.peg.2093

3. prephytoene diphosphate:geranylgeranyl-diphosphate geranylgeranyltransferase, EC 2.5.1.32
   Prephytoene diphosphate => Phytoene + PPi + H+  (cytosol)
   Genes: bin_19.peg.9 or bin_19.peg.2093